35814.53 (emmamglass/ProbioticsAndWomensHealth): Ether lipid metabolism
Organism: Bordetella holmesii
3 reactions and 4 genes.
The model file names no subsystems; reactions are grouped by the subsystem or pathway that their identifiers have in BiGG, VMH, KEGG or MetaCyc, so a group may be only a fragment of its pathway.
The model names genes by KEGG entries, such as dsu:Dsui_1846. These are probably homologs, not this organism's own genes.

- 1-Radyl-2-acyl-sn-glycero-3-phosphocholine + H2O <=> Carboxylic acid + 1-Alkyl-sn-glycero-3-phosphocholine + H+ in the cytosol. Plasmanylcholine 2-acylhydrolase (EC 3.1.1.4), encoded by dsu:Dsui_1846.
- Plasmenylethanolamine + H2O <=> 1-Alkenylglycerophosphoethanolamine + Carboxylic acid + H+ in the cytosol. Plasmenylethanolamine 2-acylhydrolase (EC 3.1.1.4), encoded by dsu:Dsui_1846.
- H2O + Plasmenylethanolamine <=> 1-Alkenyl-2-acylglycerol + H+ + Phosphoethanolamine in the cytosol. Plasmenylethanolamine ethanolamine phosphohydrolase (EC 3.1.4.3), encoded by bhm:D558_2246 or chiz:HQ393_00500 or bho:D560_3305.

Genes: dsu:Dsui_1846, bhm:D558_2246, chiz:HQ393_00500, bho:D560_3305